Pathway: Metabolic pathways - Pseudomonas veronii (part 5 of 10)
KEGG pathway pvr01100
Organism: Pseudomonas veronii (Prokaryotes > Bacteria > other Gammaproteobacteria > Pseudomonas)
Genes are placed on KEGG's reference pathway by orthology. The organism may not use every step.

[Anthranilate degradation, anthranilate => catechol (module M00637, complete in this genome)]
1. Anthranilate <=> Catechol. Anthranilate + Oxygen + NADH + H+ <=> Catechol + Ammonia + CO2 + NAD+ (R00823, EC 1.14.12.1). Catalysed by anthranilate 1,2-dioxygenase (deaminating, decarboxylating) large subunit: PverR02_26480; anthranilate 1,2-dioxygenase (deaminating, decarboxylating) small subunit: PverR02_26485; anthranilate 1,2-dioxygenase reductase component: antC (PverR02_26490). Alternatively: Anthranilate + Oxygen + NADPH + H+ <=> Catechol + Ammonia + CO2 + NADP+ (R00825, EC 1.14.12.1). Catalysed by anthranilate 1,2-dioxygenase (deaminating, decarboxylating) large subunit: PverR02_26480; anthranilate 1,2-dioxygenase (deaminating, decarboxylating) small subunit: PverR02_26485; anthranilate 1,2-dioxygenase reductase component: antC.

[Phosphate acetyltransferase-acetate kinase pathway, acetyl-CoA => acetate (module M00579, complete in this genome)]
1. Acetyl-CoA <=> Acetyl phosphate. Acetyl-CoA + Orthophosphate <=> CoA + Acetyl phosphate (R00230, EC 2.3.1.8). Catalysed by phosphate acetyltransferase: PverR02_04070.
2. Acetyl phosphate <=> Acetate. ATP + Acetate <=> ADP + Acetyl phosphate (R00315, EC 2.7.2.1). Catalysed by acetate kinase: PverR02_15290.

[Proline degradation, proline => glutamate (module M00970, complete in this genome)]
1. L-Proline <=> (S)-1-Pyrroline-5-carboxylate. L-Proline + Quinone <=> (S)-1-Pyrroline-5-carboxylate + Hydroquinone (R01253, EC 1.5.5.2). Catalysed by RHH-type transcriptional regulator, proline utilization regulon repressor / proline dehydrogenase / delta 1-pyrroline-5-carboxylate dehydrogenase: putA (PverR02_02325).
2. (S)-1-Pyrroline-5-carboxylate <=> L-Glutamate 5-semialdehyde. L-Glutamate 5-semialdehyde <=> (S)-1-Pyrroline-5-carboxylate + H2O (R03314). Non-enzymatic.
3. L-Glutamate 5-semialdehyde <=> L-Glutamate. L-Glutamate 5-semialdehyde + NADP+ + H2O <=> L-Glutamate + NADPH + H+ (R13148, EC 1.2.1.88). Catalysed by RHH-type transcriptional regulator, proline utilization regulon repressor / proline dehydrogenase / delta 1-pyrroline-5-carboxylate dehydrogenase: putA.

[GDP-L-Fuc biosynthesis, GDP-Man => GDP-L-Fuc (module M01016, complete in this genome)]
1. GDP-mannose <=> GDP-4-dehydro-6-deoxy-D-mannose. GDP-mannose <=> GDP-4-dehydro-6-deoxy-D-mannose + H2O (R00888, EC 4.2.1.47). Catalysed by GDPmannose 4,6-dehydratase: PverR02_12965.
2. GDP-4-dehydro-6-deoxy-D-mannose <=> GDP-L-fucose. GDP-L-fucose + NADP+ <=> GDP-4-dehydro-6-deoxy-D-mannose + NADPH + H+ (R05692, EC 1.1.1.271). Catalysed by GDP-L-fucose synthase: PverR02_12970.

[Cobalamin biosynthesis, aerobic, uroporphyrinogen III => precorrin 2 => cobyrinate a,c-diamide (module M00925, partly present)]
1. Uroporphyrinogen III <=> Precorrin 2. 2 S-Adenosyl-L-methionine + Uroporphyrinogen III <=> 2 S-Adenosyl-L-homocysteine + Precorrin 2 (R03194, EC 2.1.1.107). Catalysed by uroporphyrin-III C-methyltransferase / precorrin-2 dehydrogenase / sirohydrochlorin ferrochelatase: PverR02_19315; uroporphyrin-III C-methyltransferase: PverR02_18655, PverR02_23430.
2. Precorrin 2 <=> Precorrin 3A. S-Adenosyl-L-methionine + Precorrin 2 <=> S-Adenosyl-L-homocysteine + Precorrin 3A + H+ (R03948, EC 2.1.1.130). Catalysed by precorrin-2/cobalt-factor-2 C20-methyltransferase: PverR02_03050.
3. Precorrin 3A <=> Precorrin 3B. Precorrin 3A + Oxygen + NADH + H+ <=> Precorrin 3B + NAD+ + H2O (R05217, EC 1.14.13.83). Catalysed by precorrin-3B synthase: PverR02_03040.
4. Precorrin 3B <=> Precorrin 4. S-Adenosyl-L-methionine + Precorrin 3B <=> S-Adenosyl-L-homocysteine + Precorrin 4 (R05180, EC 2.1.1.131). Catalysed by cobalt-precorrin 5A hydrolase / cobalt-factor III methyltransferase / precorrin-3B C17-methyltransferase: PverR02_03055.
5. Precorrin 4 <=> Precorrin 5. S-Adenosyl-L-methionine + Precorrin 4 <=> S-Adenosyl-L-homocysteine + Precorrin 5 (R05181, EC 2.1.1.133). Catalysed by precorrin-4/cobalt-precorrin-4 C11-methyltransferase: PverR02_17975.
6. Precorrin 5 <=> Precorrin 6X. Precorrin 6X + Acetate + S-Adenosyl-L-homocysteine <=> Precorrin 5 + S-Adenosyl-L-methionine + H2O (R05219, EC 2.1.1.152). Catalysed by precorrin-6A synthase: PverR02_18755.
7. Precorrin 6X <=> Precorrin 6Y. Precorrin 6Y + NADP+ <=> Precorrin 6X + NADPH + H+ (R05150, EC 1.3.1.54). Catalysed by precorrin-6A/cobalt-precorrin-6A reductase: PverR02_03030.
8. Precorrin 6Y <=> Precorrin 8X. 2 S-Adenosyl-L-methionine + Precorrin 6Y <=> 2 S-Adenosyl-L-homocysteine + Precorrin 8X + CO2 (R05149, EC 2.1.1.132). Catalysed by precorrin-6B C5,15-methyltransferase / cobalt-precorrin-6B C5,C15-methyltransferase: PverR02_03035.
9. Precorrin 8X <=> Hydrogenobyrinate (R05177, EC 5.4.99.61). Catalysed by precorrin-8X/cobalt-precorrin-8 methylmutase: PverR02_03045.
10. Hydrogenobyrinate <=> Hydrogenobyrinate a,c diamide. Hydrogenobyrinate + 2 L-Glutamine + 2 ATP + 2 H2O <=> Hydrogenobyrinate a,c diamide + 2 Orthophosphate + 2 L-Glutamate + 2 ADP (R05224, EC 6.3.5.9). Catalysed by cobyrinic acid a,c-diamide synthase: PverR02_22865.
11. Hydrogenobyrinate a,c diamide <=> Cob(II)yrinate a,c diamide. Hydrogenobyrinate a,c diamide + Cobalt ion + ATP + H2O <=> Cob(II)yrinate a,c diamide + Orthophosphate + ADP + H+ (R05227, EC 6.6.1.2). Catalysed by cobaltochelatase CobN: PverR02_17950.

[Cobalamin biosynthesis, anaerobic, uroporphyrinogen III => sirohydrochlorin => cobyrinate a,c-diamide (module M00924, partly present)]
1. Uroporphyrinogen III <=> Precorrin 2. Reaction R03194 (PverR02_19315, PverR02_18655, PverR02_23430), as in step 1 of module M00925.
2. Precorrin 2 <=> Sirohydrochlorin. Precorrin 2 + NAD+ <=> Sirohydrochlorin + NADH + H+ (R03947, EC 1.3.1.76). Catalysed by uroporphyrin-III C-methyltransferase / precorrin-2 dehydrogenase / sirohydrochlorin ferrochelatase: PverR02_19315.
3. Sirohydrochlorin <=> Cobalt-sirohydrochlorin. Reaction R05807. No gene is listed for this step.
4. Cobalt-sirohydrochlorin <=> Cobalt-factor III. Cobalt-sirohydrochlorin + S-Adenosyl-L-methionine <=> Cobalt-factor III + S-Adenosyl-L-homocysteine (R05808, EC 2.1.1.151). Catalysed by precorrin-2/cobalt-factor-2 C20-methyltransferase: PverR02_03050.
5. Cobalt-factor III <=> Cobalt-precorrin 4. S-Adenosyl-L-methionine + Cobalt-factor III + Reduced acceptor <=> S-Adenosyl-L-homocysteine + Cobalt-precorrin 4 + Acceptor (R11580, EC 2.1.1.272). Catalysed by cobalt-precorrin 5A hydrolase / cobalt-factor III methyltransferase / precorrin-3B C17-methyltransferase: PverR02_03055.
6. Cobalt-precorrin 4 <=> Cobalt-precorrin 5A. Cobalt-precorrin 4 + S-Adenosyl-L-methionine <=> Cobalt-precorrin 5A + S-Adenosyl-L-homocysteine (R05810, EC 2.1.1.271). Catalysed by precorrin-4/cobalt-precorrin-4 C11-methyltransferase: PverR02_17975.
7. Cobalt-precorrin 5A <=> Cobalt-precorrin 5B. Cobalt-precorrin 5A + H2O <=> Cobalt-precorrin 5B + Acetaldehyde (R07772, EC 3.7.1.12). Catalysed by cobalt-precorrin 5A hydrolase: PverR02_17970; cobalt-precorrin 5A hydrolase / cobalt-factor III methyltransferase / precorrin-3B C17-methyltransferase: PverR02_03055.
8. Cobalt-precorrin 5B <=> Cobalt-precorrin 6. Reaction R07773. No gene is listed for this step.
9. Cobalt-precorrin 6 <=> Cobalt-dihydro-precorrin 6. Cobalt-precorrin 6 + NADH + H+ <=> Cobalt-dihydro-precorrin 6 + NAD+ (R05812, EC 1.3.1.106). Catalysed by precorrin-6A/cobalt-precorrin-6A reductase: PverR02_03030.
10. Cobalt-dihydro-precorrin 6 <=> Cobalt-precorrin 7. Cobalt-dihydro-precorrin 6 + S-Adenosyl-L-methionine <=> Cobalt-precorrin 7 + S-Adenosyl-L-homocysteine + CO2 (R07774, EC 2.1.1.196). Catalysed by precorrin-6B C5,15-methyltransferase / cobalt-precorrin-6B C5,C15-methyltransferase: PverR02_03035.
11. Cobalt-precorrin 7 <=> Cobalt-precorrin 8. Cobalt-precorrin 7 + S-Adenosyl-L-methionine <=> Cobalt-precorrin 8 + S-Adenosyl-L-homocysteine (R07775, EC 2.1.1.289). Catalysed by precorrin-6B C5,15-methyltransferase / cobalt-precorrin-6B C5,C15-methyltransferase: PverR02_03035.
12. Cobalt-precorrin 8 <=> Cobyrinate (R05814, EC 5.4.99.60). Catalysed by precorrin-8X/cobalt-precorrin-8 methylmutase: PverR02_03045.
13. Cobyrinate <=> Cob(II)yrinate a,c diamide. Cobyrinate + 2 L-Glutamine + 2 ATP + 2 H2O <=> Cob(II)yrinate a,c diamide + 2 L-Glutamate + 2 ADP + 2 Orthophosphate (R05815, EC 6.3.5.11). Catalysed by cobyrinic acid a,c-diamide synthase: PverR02_22865.

[Heme biosynthesis, plants and bacteria, glutamate => heme (module M00121, partly present)]
1. L-Glutamate <=> L-Glutamyl-tRNA(Glu). tRNA(Glu) + L-Glutamate + ATP <=> L-Glutamyl-tRNA(Glu) + Diphosphate + AMP (R05578, EC 6.1.1.17). Catalysed by glutamyl-tRNA synthetase: PverR02_21620.
2. L-Glutamyl-tRNA(Glu) <=> (S)-4-Amino-5-oxopentanoate. L-Glutamyl-tRNA(Glu) + NADPH + H+ <=> (S)-4-Amino-5-oxopentanoate + tRNA(Glu) + NADP+ (R04109, EC 1.2.1.70). Catalysed by glutamyl-tRNA reductase: PverR02_03940.
3. (S)-4-Amino-5-oxopentanoate <=> 5-Aminolevulinate. 5-Aminolevulinate <=> (S)-4-Amino-5-oxopentanoate (R02272, EC 5.4.3.8). Catalysed by glutamate-1-semialdehyde 2,1-aminomutase: PverR02_27645.
4. 5-Aminolevulinate <=> Porphobilinogen. 2 5-Aminolevulinate <=> Porphobilinogen + 2 H2O (R00036, EC 4.2.1.24). Catalysed by porphobilinogen synthase: PverR02_10805, PverR02_30245.
5. Porphobilinogen <=> Hydroxymethylbilane. 4 Porphobilinogen + H2O <=> Hydroxymethylbilane + 4 Ammonia (R00084, EC 2.5.1.61). Catalysed by hydroxymethylbilane synthase: PverR02_30330.
6. Hydroxymethylbilane <=> Uroporphyrinogen III. Reaction R03165. No gene is listed for this step.
7. Uroporphyrinogen III <=> Coproporphyrinogen III. Uroporphyrinogen III <=> Coproporphyrinogen III + 4 CO2 (R03197, EC 4.1.1.37). Catalysed by uroporphyrinogen decarboxylase: PverR02_02150.
8. Coproporphyrinogen III <=> Protoporphyrinogen IX. Coproporphyrinogen III + Oxygen <=> Protoporphyrinogen IX + 2 CO2 + 2 H2O (R03220, EC 1.3.3.3). Catalysed by coproporphyrinogen III oxidase: PverR02_00150. Alternatively: Coproporphyrinogen III + 2 S-Adenosyl-L-methionine <=> Protoporphyrinogen IX + 2 CO2 + 2 L-Methionine + 2 5'-Deoxyadenosine (R06895, EC 1.3.98.3). Catalysed by oxygen-independent coproporphyrinogen III oxidase: PverR02_13230, PverR02_13235, PverR02_23230.
9. Protoporphyrinogen IX <=> Protoporphyrin. Protoporphyrinogen IX + 3 Acceptor <=> Protoporphyrin + 3 Reduced acceptor (R12605, EC 1.3.99.-). Catalysed by protoporphyrinogen IX oxidase: PverR02_28500.
10. Protoporphyrin <=> Heme. Protoporphyrin + Fe2+ <=> Heme + 2 H+ (R00310, EC 4.98.1.1). Catalysed by protoporphyrin/coproporphyrin ferrochelatase: PverR02_04030.

[KDO2-lipid A biosynthesis, Raetz pathway, LpxL-LpxM type (module M00060, partly present)]
1. UDP-N-acetyl-alpha-D-glucosamine <=> UDP-3-O-(3-hydroxytetradecanoyl)-N-acetylglucosamine. (3R)-3-Hydroxytetradecanoyl-[acyl-carrier protein] + UDP-N-acetyl-alpha-D-glucosamine <=> Acyl-carrier protein + UDP-3-O-(3-hydroxytetradecanoyl)-N-acetylglucosamine (R04567, EC 2.3.1.129). Catalysed by UDP-N-acetylglucosamine acyltransferase: PverR02_06640.
2. UDP-3-O-(3-hydroxytetradecanoyl)-N-acetylglucosamine <=> UDP-3-O-(3-hydroxytetradecanoyl)-D-glucosamine. UDP-3-O-(3-hydroxytetradecanoyl)-N-acetylglucosamine + H2O <=> UDP-3-O-(3-hydroxytetradecanoyl)-D-glucosamine + Acetate (R04587, EC 3.5.1.108). Catalysed by UDP-3-O-[3-hydroxymyristoyl] N-acetylglucosamine deacetylase: PverR02_05045.
3. UDP-3-O-(3-hydroxytetradecanoyl)-D-glucosamine <=> UDP-2,3-bis(3-hydroxytetradecanoyl)glucosamine. UDP-3-O-(3-hydroxytetradecanoyl)-D-glucosamine + (3R)-3-Hydroxytetradecanoyl-[acyl-carrier protein] <=> UDP-2,3-bis(3-hydroxytetradecanoyl)glucosamine + Acyl-carrier protein (R04550, EC 2.3.1.191). Catalysed by UDP-3-O-[3-hydroxymyristoyl] glucosamine N-acyltransferase: PverR02_06630.
4. UDP-2,3-bis(3-hydroxytetradecanoyl)glucosamine <=> Lipid X. UDP-2,3-bis(3-hydroxytetradecanoyl)glucosamine + H2O <=> UMP + Lipid X (R04549, EC 3.6.1.54). Catalysed by UDP-2,3-diacylglucosamine hydrolase: PverR02_19685.
5. UDP-2,3-bis(3-hydroxytetradecanoyl)glucosamine + Lipid X <=> Lipid A disaccharide. UDP-2,3-bis(3-hydroxytetradecanoyl)glucosamine + Lipid X <=> UDP + Lipid A disaccharide (R04606, EC 2.4.1.182). Catalysed by lipid-A-disaccharide synthase: PverR02_06645.
6. Lipid A disaccharide <=> 2,3,2'3'-Tetrakis(3-hydroxytetradecanoyl)-D-glucosaminyl-1,6-beta-D-glucosamine 1,4'-bisphosphate. ATP + Lipid A disaccharide <=> ADP + 2,3,2'3'-Tetrakis(3-hydroxytetradecanoyl)-D-glucosaminyl-1,6-beta-D-glucosamine 1,4'-bisphosphate (R04657, EC 2.7.1.130). Catalysed by tetraacyldisaccharide 4'-kinase: PverR02_19185.
7. 2,3,2'3'-Tetrakis(3-hydroxytetradecanoyl)-D-glucosaminyl-1,6-beta-D-glucosamine 1,4'-bisphosphate <=> 3-Deoxy-D-manno-octulosonyl-lipid IV(A). 2,3,2'3'-Tetrakis(3-hydroxytetradecanoyl)-D-glucosaminyl-1,6-beta-D-glucosamine 1,4'-bisphosphate + CMP-3-deoxy-D-manno-octulosonate <=> 3-Deoxy-D-manno-octulosonyl-lipid IV(A) + CMP (R04658, EC 2.4.99.12). Catalysed by 3-deoxy-D-manno-octulosonic-acid transferase: PverR02_02485.
8. 3-Deoxy-D-manno-octulosonyl-lipid IV(A) <=> KDO2-lipid IVA. 3-Deoxy-D-manno-octulosonyl-lipid IV(A) + CMP-3-deoxy-D-manno-octulosonate <=> KDO2-lipid IVA + CMP (R05074, EC 2.4.99.13). Catalysed by 3-deoxy-D-manno-octulosonic-acid transferase: PverR02_02485.
9. KDO2-lipid IVA <=> Lauroyl-KDO2-lipid IV(A). Dodecanoyl-[acyl-carrier protein] + KDO2-lipid IVA <=> Lauroyl-KDO2-lipid IV(A) + Acyl-carrier protein (R05146, EC 2.3.1.241). Catalysed by Kdo2-lipid IVA lauroyltransferase/acyltransferase: PverR02_00100, PverR02_22245.
10. Lauroyl-KDO2-lipid IV(A) <=> KDO2-lipid A. Reaction R05075. No gene is listed for this step.

[Methionine biosynthesis, aspartate => homoserine => methionine (module M00017, partly present)]
1. L-Aspartate <=> 4-Phospho-L-aspartate. Reaction R00480 (PverR02_20540, PverR02_24180), as in step 1 of module M00016.
2. 4-Phospho-L-aspartate <=> L-Aspartate 4-semialdehyde. Reaction R02291 (PverR02_21530), as in step 2 of module M00016.
3. L-Aspartate 4-semialdehyde <=> L-Homoserine. Reaction R01773 (PverR02_25375), as in step 3 of module M00018. Alternatively: Reaction R01775 (PverR02_25375), as in step 3 of module M00018.
4. L-Homoserine <=> O-Succinyl-L-homoserine. Succinyl-CoA + L-Homoserine <=> CoA + O-Succinyl-L-homoserine (R01777, EC 2.3.1.46). Catalysed by homoserine O-acetyltransferase/O-succinyltransferase: PverR02_15360, PverR02_29555.
5. O-Succinyl-L-homoserine <=> L-Cystathionine. Reaction R03260. No gene is listed for this step.
6. From the product of step 3: L-Homoserine <=> O-Phospho-L-homoserine. Reaction R01771 (PverR02_23585, PverR02_00425), as in step 4 of module M00018.
7. O-Phospho-L-homoserine <=> L-Cystathionine. Reaction R13363. No gene is listed for this step.
8. L-Cystathionine <=> L-Homocysteine. L-Cystathionine + H2O <=> L-Homocysteine + Ammonia + Pyruvate (R01286, EC 4.4.1.13). Catalysed by cysteine-S-conjugate beta-lyase: PverR02_14035.
9. L-Homocysteine <=> L-Methionine. 5-Methyltetrahydrofolate + L-Homocysteine <=> Tetrahydrofolate + L-Methionine (R00946, EC 2.1.1.13). Catalysed by 5-methyltetrahydrofolate--homocysteine methyltransferase: PverR02_17990. Alternatively: 5-Methyltetrahydropteroyltri-L-glutamate + L-Homocysteine <=> Tetrahydropteroyltri-L-glutamate + L-Methionine (R04405, EC 2.1.1.14). Catalysed by 5-methyltetrahydropteroyltriglutamate--homocysteine methyltransferase: PverR02_17565.

[Reductive citrate cycle (Arnon-Buchanan cycle) (module M00173, partly present)]
1. Acetyl-CoA <=> Pyruvate. Reaction R01196 or R10866. No gene is listed for this step.
2. Pyruvate <=> Phosphoenolpyruvate. ATP + Pyruvate + H2O <=> AMP + Phosphoenolpyruvate + Orthophosphate (R00199, EC 2.7.9.2). Catalysed by pyruvate, water dikinase: PverR02_15305, PverR02_23470.
3. Phosphoenolpyruvate <=> Oxaloacetate. Orthophosphate + Oxaloacetate <=> H2O + Phosphoenolpyruvate + CO2 (R00345, EC 4.1.1.31). Catalysed by phosphoenolpyruvate carboxylase: PverR02_06410.
Alternative to steps 2-3: Pyruvate <=> Oxaloacetate. ATP + Pyruvate + HCO3- <=> ADP + Orthophosphate + Oxaloacetate (R00344, EC 6.4.1.1). Catalysed by pyruvate carboxylase subunit A: PverR02_31075; pyruvate carboxylase subunit B: PverR02_31070.
4. Oxaloacetate <=> (S)-Malate. Reaction R00342. No gene is listed for this step.
5. (S)-Malate <=> Fumarate. Reaction R01082 (PverR02_25105, aspA, PverR02_21975), as in step 9 of module M00009.
6. Fumarate <=> Succinate. Reaction R02164 (PverR02_09275, PverR02_09280, PverR02_09265, PverR02_09270), as in step 8 of module M00009.
7. Succinate <=> Succinyl-CoA. Reaction R00405 (PverR02_09305, PverR02_09300), as in step 7 of module M00009.
8. Succinyl-CoA <=> 2-Oxoglutarate. Reaction R01197. No gene is listed for this step.
9. 2-Oxoglutarate <=> Isocitrate. Reaction R00267 (PverR02_19375, PverR02_19380), as in step 3 of module M00009.
10. Isocitrate <=> cis-Aconitate. Reaction R01900 (PverR02_07860, PverR02_17275), as in step 2 of module M00009.
11. cis-Aconitate <=> Citrate. Reaction R01325 (PverR02_07860, PverR02_17275), as in step 2 of module M00009.
12. Citrate <=> (3S)-Citryl-CoA. Reaction R01322. No gene is listed for this step.
13. (3S)-Citryl-CoA <=> Oxaloacetate + Acetyl-CoA. Reaction R00354. No gene is listed for this step.

[C5 isoprenoid biosynthesis, non-mevalonate pathway (module M00096, partly present)]
1. D-Glyceraldehyde 3-phosphate + Pyruvate <=> 1-Deoxy-D-xylulose 5-phosphate. Pyruvate + D-Glyceraldehyde 3-phosphate <=> 1-Deoxy-D-xylulose 5-phosphate + CO2 (R05636, EC 2.2.1.7). Catalysed by 1-deoxy-D-xylulose-5-phosphate synthase: PverR02_28055.
2. 1-Deoxy-D-xylulose 5-phosphate <=> 2-C-Methyl-D-erythritol 4-phosphate. 2-C-Methyl-D-erythritol 4-phosphate + NADP+ <=> 1-Deoxy-D-xylulose 5-phosphate + NADPH + H+ (R05688, EC 1.1.1.267). Catalysed by 1-deoxy-D-xylulose-5-phosphate reductoisomerase: PverR02_06610.
3. 2-C-Methyl-D-erythritol 4-phosphate <=> 4-(Cytidine 5'-diphospho)-2-C-methyl-D-erythritol. 2-C-Methyl-D-erythritol 4-phosphate + CTP <=> 4-(Cytidine 5'-diphospho)-2-C-methyl-D-erythritol + Diphosphate (R05633, EC 2.7.7.60). Catalysed by 2-C-methyl-D-erythritol 4-phosphate cytidylyltransferase: PverR02_06690.
4. 4-(Cytidine 5'-diphospho)-2-C-methyl-D-erythritol <=> 2-Phospho-4-(cytidine 5'-diphospho)-2-C-methyl-D-erythritol. 4-(Cytidine 5'-diphospho)-2-C-methyl-D-erythritol + ATP <=> 2-Phospho-4-(cytidine 5'-diphospho)-2-C-methyl-D-erythritol + ADP (R05634, EC 2.7.1.148). Catalysed by 4-diphosphocytidyl-2-C-methyl-D-erythritol kinase: PverR02_03925.
5. 2-Phospho-4-(cytidine 5'-diphospho)-2-C-methyl-D-erythritol <=> 2-C-Methyl-D-erythritol 2,4-cyclodiphosphate. 2-Phospho-4-(cytidine 5'-diphospho)-2-C-methyl-D-erythritol <=> 2-C-Methyl-D-erythritol 2,4-cyclodiphosphate + CMP (R05637, EC 4.6.1.12). Catalysed by 2-C-methyl-D-erythritol 2,4-cyclodiphosphate synthase: PverR02_06710.
6. 2-C-Methyl-D-erythritol 2,4-cyclodiphosphate <=> 1-Hydroxy-2-methyl-2-butenyl 4-diphosphate. 2-C-Methyl-D-erythritol 2,4-cyclodiphosphate + 2 Reduced ferredoxin <=> 1-Hydroxy-2-methyl-2-butenyl 4-diphosphate + H2O + 2 Oxidized ferredoxin (R08689, EC 1.17.7.1). Catalysed by (E)-4-hydroxy-3-methylbut-2-enyl-diphosphate synthase: PverR02_25610. Alternatively: 1-Hydroxy-2-methyl-2-butenyl 4-diphosphate + H2O + Oxidized flavodoxin <=> 2-C-Methyl-D-erythritol 2,4-cyclodiphosphate + Reduced flavodoxin (R10859, EC 1.17.7.3). Catalysed by (E)-4-hydroxy-3-methylbut-2-enyl-diphosphate synthase: PverR02_25610.
7. 1-Hydroxy-2-methyl-2-butenyl 4-diphosphate <=> Isopentenyl diphosphate. 1-Hydroxy-2-methyl-2-butenyl 4-diphosphate + 2 Reduced ferredoxin + 2 H+ <=> Isopentenyl diphosphate + 2 Oxidized ferredoxin + H2O (R05884, EC 1.17.7.4). Catalysed by 4-hydroxy-3-methylbut-2-en-1-yl diphosphate reductase: PverR02_04120.
8. Isopentenyl diphosphate <=> Dimethylallyl diphosphate. Reaction R01123. No gene is listed for this step.

[Pimeloyl-ACP biosynthesis, BioC-BioH pathway, malonyl-ACP => pimeloyl-ACP (module M00572, partly present)]
1. Malonyl-[acyl-carrier protein] <=> Malonyl-[acp] methyl ester. S-Adenosyl-L-methionine + Malonyl-[acyl-carrier protein] <=> S-Adenosyl-L-homocysteine + Malonyl-[acp] methyl ester (R09543, EC 2.1.1.197). Catalysed by malonyl-CoA O-methyltransferase: PverR02_28830.
2. Malonyl-[acp] methyl ester <=> 3-Ketoglutaryl-[acp] methyl ester. Malonyl-[acp] methyl ester + Malonyl-[acyl-carrier protein] <=> 3-Ketoglutaryl-[acp] methyl ester + CO2 + Acyl-carrier protein (R10115, EC 2.3.1.179, 2.3.1.41). Catalysed by 3-oxoacyl-[acyl-carrier-protein] synthase I: PverR02_02190, PverR02_09355; 3-oxoacyl-[acyl-carrier-protein] synthase II: PverR02_02175, PverR02_23885, PverR02_27120.
3. 3-Ketoglutaryl-[acp] methyl ester <=> 3-Hydroxyglutaryl-[acp] methyl ester. 3-Ketoglutaryl-[acp] methyl ester + NADPH + H+ <=> 3-Hydroxyglutaryl-[acp] methyl ester + NADP+ (R10116, EC 1.1.1.100). Catalysed by 3-oxoacyl-[acyl-carrier protein] reductase: PverR02_02180, PverR02_03200, PverR02_05640, PverR02_05645, PverR02_09835, PverR02_11655, PverR02_17445, PverR02_23610, fabG, PverR02_27210.
4. 3-Hydroxyglutaryl-[acp] methyl ester <=> Enoylglutaryl-[acp] methyl ester. 3-Hydroxyglutaryl-[acp] methyl ester <=> Enoylglutaryl-[acp] methyl ester + H2O (R10117, EC 4.2.1.59). Catalysed by 3-hydroxyacyl-[acyl-carrier-protein] dehydratase: PverR02_06635.
5. Enoylglutaryl-[acp] methyl ester <=> Glutaryl-[acp] methyl ester. Reaction R10118. No gene is listed for this step.
6. Glutaryl-[acp] methyl ester <=> 3-Ketopimeloyl-[acp] methyl ester. Glutaryl-[acp] methyl ester + Malonyl-[acyl-carrier protein] <=> 3-Ketopimeloyl-[acp] methyl ester + CO2 + Acyl-carrier protein (R10119, EC 2.3.1.179, 2.3.1.41). Catalysed by 3-oxoacyl-[acyl-carrier-protein] synthase I: PverR02_02190, PverR02_09355; 3-oxoacyl-[acyl-carrier-protein] synthase II: PverR02_02175, PverR02_23885, PverR02_27120.
7. 3-Ketopimeloyl-[acp] methyl ester <=> 3-Hydroxypimeloyl-[acp] methyl ester. 3-Ketopimeloyl-[acp] methyl ester + NADPH + H+ <=> 3-Hydroxypimeloyl-[acp] methyl ester + NADP+ (R10120, EC 1.1.1.100). Catalysed by 3-oxoacyl-[acyl-carrier protein] reductase: PverR02_02180, PverR02_03200, PverR02_05640, PverR02_05645, PverR02_09835, PverR02_11655, PverR02_17445, PverR02_23610, fabG, PverR02_27210.
8. 3-Hydroxypimeloyl-[acp] methyl ester <=> Enoylpimeloyl-[acp] methyl ester. 3-Hydroxypimeloyl-[acp] methyl ester <=> Enoylpimeloyl-[acp] methyl ester + H2O (R10121, EC 4.2.1.59). Catalysed by 3-hydroxyacyl-[acyl-carrier-protein] dehydratase: PverR02_06635.
9. Enoylpimeloyl-[acp] methyl ester <=> Pimeloyl-[acyl-carrier protein] methyl ester. Reaction R10122. No gene is listed for this step.
10. Pimeloyl-[acyl-carrier protein] methyl ester <=> Pimeloyl-[acyl-carrier protein]. Pimeloyl-[acyl-carrier protein] methyl ester + H2O <=> Pimeloyl-[acyl-carrier protein] + Methanol (R09725, EC 3.1.1.85). Catalysed by pimeloyl-[acyl-carrier protein] methyl ester esterase: PverR02_28835.

[Thiamine biosynthesis, prokaryotes, AIR (+ DXP/glycine) => TMP/TPP (module M00895, partly present)]
1. Sulfur-carrier protein <=> Adenylyl-[sulfur-carrier protein]. Reaction R07459. No gene is listed for this step.
2. Adenylyl-[sulfur-carrier protein] <=> Thiocarboxy-[sulfur-carrier protein]. [Enzyme]-S-sulfanylcysteine + Adenylyl-[sulfur-carrier protein] + Reduced acceptor <=> AMP + Thiocarboxy-[sulfur-carrier protein] + [Enzyme]-cysteine + Acceptor (R07461, EC 2.8.1.4). Catalysed by tRNA uracil 4-sulfurtransferase: PverR02_01780.
3. New starting compound: Glycine <=> Iminoglycine. Glycine + Oxygen <=> Iminoglycine + Hydrogen peroxide (R07463, EC 1.4.3.19). Catalysed by glycine oxidase: PverR02_04150.
4. 1-Deoxy-D-xylulose 5-phosphate + Iminoglycine + Thiocarboxy-[sulfur-carrier protein] <=> 2-[(2R,5Z)-2-Carboxy-4-methylthiazol-5(2H)-ylidene]ethyl phosphate. 1-Deoxy-D-xylulose 5-phosphate + Iminoglycine + Thiocarboxy-[sulfur-carrier protein] <=> 2-[(2R,5Z)-2-Carboxy-4-methylthiazol-5(2H)-ylidene]ethyl phosphate + Sulfur-carrier protein + 2 H2O (R10247, EC 2.8.1.10). Catalysed by thiazole synthase: PverR02_29590.
5. 2-[(2R,5Z)-2-Carboxy-4-methylthiazol-5(2H)-ylidene]ethyl phosphate <=> 2-(2-Carboxy-4-methylthiazol-5-yl)ethyl phosphate. Reaction R09977. No gene is listed for this step.
6. New starting compound: Aminoimidazole ribotide <=> 4-Amino-2-methyl-5-(phosphooxymethyl)pyrimidine. Aminoimidazole ribotide + S-Adenosyl-L-methionine <=> 4-Amino-2-methyl-5-(phosphooxymethyl)pyrimidine + 5'-Deoxyadenosine + L-Methionine + Formate + CO (R03472, EC 4.1.99.17). Catalysed by phosphomethylpyrimidine synthase: PverR02_02495.
7. 4-Amino-2-methyl-5-(phosphooxymethyl)pyrimidine <=> 4-Amino-5-hydroxymethyl-2-methylpyrimidine diphosphate. ATP + 4-Amino-2-methyl-5-(phosphooxymethyl)pyrimidine <=> ADP + 4-Amino-5-hydroxymethyl-2-methylpyrimidine diphosphate (R04509, EC 2.7.4.7). Catalysed by hydroxymethylpyrimidine/phosphomethylpyrimidine kinase: PverR02_27635.
8. 4-Amino-5-hydroxymethyl-2-methylpyrimidine diphosphate + 2-(2-Carboxy-4-methylthiazol-5-yl)ethyl phosphate <=> Thiamin monophosphate. 4-Amino-5-hydroxymethyl-2-methylpyrimidine diphosphate + 2-(2-Carboxy-4-methylthiazol-5-yl)ethyl phosphate <=> Thiamin monophosphate + Diphosphate + CO2 (R10712, EC 2.5.1.3). Catalysed by thiamine-phosphate pyrophosphorylase: PverR02_27640.
9. Thiamin monophosphate <=> Thiamin diphosphate. ATP + Thiamin monophosphate <=> ADP + Thiamin diphosphate (R00617, EC 2.7.4.16). Catalysed by thiamine-monophosphate kinase: PverR02_28080.

[De novo pyrimidine biosynthesis, glutamine (+ PRPP) => UMP (module M00051, partly present)]
1. L-Glutamine <=> Carbamoyl phosphate. 2 ATP + L-Glutamine + HCO3- + H2O <=> 2 ADP + Orthophosphate + L-Glutamate + Carbamoyl phosphate (R00575, EC 6.3.5.5). Catalysed by carbamoyl-phosphate synthase large subunit: PverR02_26840; carbamoyl-phosphate synthase small subunit: PverR02_26845.
2. Carbamoyl phosphate <=> N-Carbamoyl-L-aspartate. Carbamoyl phosphate + L-Aspartate <=> Orthophosphate + N-Carbamoyl-L-aspartate (R01397, EC 2.1.3.2). Catalysed by aspartate carbamoyltransferase catalytic subunit: PverR02_29515.
3. N-Carbamoyl-L-aspartate <=> (S)-Dihydroorotate. (S)-Dihydroorotate + H2O <=> N-Carbamoyl-L-aspartate (R01993, EC 3.5.2.3). Catalysed by dihydroorotase: PverR02_06005, PverR02_29520, PverR02_31185.
4. (S)-Dihydroorotate <=> Orotate. (S)-Dihydroorotate + Quinone <=> Orotate + Hydroquinone (R01868, EC 1.3.5.2). Catalysed by dihydroorotate dehydrogenase: PverR02_23385.
5. Orotate + 5-Phospho-alpha-D-ribose 1-diphosphate <=> Orotidine 5'-phosphate. Orotidine 5'-phosphate + Diphosphate <=> Orotate + 5-Phospho-alpha-D-ribose 1-diphosphate (R01870, EC 2.4.2.10). Catalysed by orotate phosphoribosyltransferase: PverR02_30615.
6. Orotidine 5'-phosphate <=> UMP. Orotidine 5'-phosphate <=> UMP + CO2 (R00965, EC 4.1.1.23). Catalysed by orotidine-5'-phosphate decarboxylase: PverR02_09435.

[Lysine degradation, bacteria, L-lysine => D-lysine => succinate (module M00960, partly present)]
1. L-Lysine <=> D-Lysine (R00460, EC 5.1.1.10). Catalysed by amino-acid racemase: PverR02_16145.
2. D-Lysine <=> 6-Amino-2-oxohexanoate. Reaction R13034. No gene is listed for this step.
3. 6-Amino-2-oxohexanoate <=> Delta1-Piperideine-2-carboxylate. 6-Amino-2-oxohexanoate <=> Delta1-Piperideine-2-carboxylate + H2O (R04175). Non-enzymatic.
4. Delta1-Piperideine-2-carboxylate <=> L-Pipecolate. L-Pipecolate + NADP+ <=> Delta1-Piperideine-2-carboxylate + NADPH + H+ (R02203, EC 1.5.1.21). Catalysed by delta1-piperideine-2-carboxylate reductase: PverR02_13630.
5. L-Pipecolate <=> (S)-2,3,4,5-Tetrahydropyridine-2-carboxylate. (S)-2,3,4,5-Tetrahydropyridine-2-carboxylate <=> L-Pipecolate (R08414). Catalysed by L-pipecolate oxidase: PverR02_02800.
6. (S)-2,3,4,5-Tetrahydropyridine-2-carboxylate <=> L-2-Aminoadipate 6-semialdehyde. Reaction R02317. No gene is listed for this step.
7. L-2-Aminoadipate 6-semialdehyde <=> L-2-Aminoadipate (R13037). Catalysed by L-aminoadipate-semialdehyde dehydrogenase: PverR02_02795.
8. L-2-Aminoadipate <=> 2-Oxoadipate. L-2-Aminoadipate + 2-Oxoglutarate <=> 2-Oxoadipate + L-Glutamate (R01939, EC 2.6.1.39). Catalysed by 2-aminoadipate transaminase: PverR02_22160; 2-aminoadipate transaminase: PverR02_26120.
9. 2-Oxoadipate <=> (R)-2-Hydroxyglutarate. 2-Oxoadipate + Oxygen <=> (R)-2-Hydroxyglutarate + CO2 (R13011, EC 1.13.11.93). Catalysed by 2-oxoadipate dioxygenase/decarboxylase: PverR02_18335.
10. (R)-2-Hydroxyglutarate <=> 2-Oxoglutarate. Reaction R13036. No gene is listed for this step.
11. 2-Oxoglutarate <=> Succinate. Reaction R12216. No gene is listed for this step.

[NAD biosynthesis, tryptophan => quinolinate => NAD (module M00912, partly present)]
1. L-Tryptophan <=> L-Formylkynurenine. L-Tryptophan + Oxygen <=> L-Formylkynurenine (R00678, EC 1.13.11.11). Catalysed by tryptophan 2,3-dioxygenase: PverR02_26500.
2. L-Formylkynurenine <=> L-Kynurenine. L-Formylkynurenine + H2O <=> Formate + L-Kynurenine (R01959, EC 3.5.1.9). Catalysed by arylformamidase: PverR02_26505.
3. L-Kynurenine <=> 3-Hydroxy-L-kynurenine. Reaction R01960. No gene is listed for this step.
4. 3-Hydroxy-L-kynurenine <=> 3-Hydroxyanthranilate. 3-Hydroxy-L-kynurenine + H2O <=> 3-Hydroxyanthranilate + L-Alanine (R02668, EC 3.7.1.3). Catalysed by kynureninase: PverR02_26445.
5. 3-Hydroxyanthranilate <=> 2-Amino-3-carboxymuconate semialdehyde. Reaction R02665. No gene is listed for this step.
6. 2-Amino-3-carboxymuconate semialdehyde <=> Quinolinate. Quinolinate + H2O <=> 2-Amino-3-carboxymuconate semialdehyde (R04293). Non-enzymatic.
7. Quinolinate <=> Nicotinate D-ribonucleotide. Reaction R03348 (PverR02_04280), as in step 3 of module M00115.
8. Nicotinate D-ribonucleotide <=> Deamino-NAD+. Reaction R03005 (PverR02_27775), as in step 4 of module M00115.
9. Deamino-NAD+ <=> NAD+. Reaction R00189 (PverR02_02780, PverR02_13255), as in step 5 of module M00115.

[Tryptophan metabolism, tryptophan => kynurenine => 2-aminomuconate (module M00038, partly present)]
1. L-Tryptophan <=> L-Formylkynurenine. Reaction R00678 (PverR02_26500), as in step 1 of module M00912.
2. L-Formylkynurenine <=> L-Kynurenine. Reaction R01959 (PverR02_26505), as in step 2 of module M00912.
3. L-Kynurenine <=> 3-Hydroxy-L-kynurenine. Reaction R01960. No gene is listed for this step.
4. 3-Hydroxy-L-kynurenine <=> 3-Hydroxyanthranilate. Reaction R02668 (PverR02_26445), as in step 4 of module M00912.
5. 3-Hydroxyanthranilate <=> 2-Amino-3-carboxymuconate semialdehyde. Reaction R02665. No gene is listed for this step.
6. 2-Amino-3-carboxymuconate semialdehyde <=> 2-Aminomuconate semialdehyde. 2-Amino-3-carboxymuconate semialdehyde <=> 2-Aminomuconate semialdehyde + CO2 (R04323, EC 4.1.1.45). Catalysed by aminocarboxymuconate-semialdehyde decarboxylase: PverR02_20805.
